Rectum.out.p_ctg.gfa.seq.fa.len.linear.fa.bin.1402 (ParkinsonLab/ChickenGIT_modeling): CDP-6-deoxy-D-gulose biosynthesis
Organism: an organism or community that the file does not name
5 reactions and 1 gene.

1. alpha-D-Glucose 1-phosphate 1,6-phosphomutase (rxn00704_c0), EC 5.4.2.2, 2.7.5.1
   Glucose-1-phosphate ⇌ D-glucose-6-phosphate  (cytosol)
   Genes: Rectum_out_p_ctg_gfa_seq_fa_len_linear_f_940355_938793

2. D-Ribose 1,5-phosphomutase (rxn00778_c0), EC 5.4.2.2, 2.7.5.1
   Ribose 1-phosphate ⇌ ribose-5-phosphate  (cytosol)
   Genes: Rectum_out_p_ctg_gfa_seq_fa_len_linear_f_940355_938793

3. alpha-D-Hexose 1-phosphate 1,6-phosphomutase (rxn02379_c0), EC 5.4.2.2, 2.7.5.1
   alpha-D-Hexose 1-phosphate ⇌ alpha-D-Hexose 6-phosphate  (cytosol)
   Genes: Rectum_out_p_ctg_gfa_seq_fa_len_linear_f_940355_938793

4. alpha-D-glucose 1,6-phosphomutase (rxn12204_c0), EC 5.4.2.2, 2.7.5.1
   Glucose-1-phosphate ⇌ beta-D-Glucose 6-phosphate  (cytosol)
   Genes: Rectum_out_p_ctg_gfa_seq_fa_len_linear_f_940355_938793

5. D-Ribose 1,5-phosphomutase (rxn15115_c0), EC 5.4.2.2, 2.7.5.1
   Ribose 1-phosphate ⇌ alpha-D-Ribose 5-phosphate  (cytosol)
   Genes: Rectum_out_p_ctg_gfa_seq_fa_len_linear_f_940355_938793